One subsystem of Rhodosporidium toruloides-GEM_v1.3.0 (ranaabarghout/kinGEMs), a genome-scale metabolic model of Rhodotorula toruloides NP11: 26 reactions and 15 genes.
The model file names no subsystems; reactions are grouped by the subsystem or pathway that their identifiers have in BiGG, VMH, KEGG or MetaCyc, so a group may be only a fragment of its pathway.

- CMP + H2O → cytidine + phosphate in the cytoplasm. 5'-nucleotidase (CMP) (EC 3.1.3.-), encoded by RHTO_07849. Rhea 29367; KEGG R00511; MetaNetX MNXR102034. Included by getModelFromHomology
- H2O + UMP → phosphate + uridine in the cytoplasm. 5'-nucleotidase (UMP) (EC 3.1.3.-), encoded by RHTO_07849. Rhea 29359; KEGG R00963; MetaNetX MNXR102032. Included by getModelFromHomology
- H2O + uridine → D-ribose + uracil in the cytoplasm. uridine hydrolase (EC 3.2.2.3), encoded by RHTO_04784. Rhea 15577; KEGG R01080; MetaNetX MNXR105161. Identified from homology to Yarrowia lipolytica
- H2O + NAD → AMP + 2 H+ + NMN in the peroxisome. NAD diphosphatase (EC 3.6.1.22), encoded by RHTO_04835. Rhea 11800; KEGG R00103; MetaNetX MNXR101861. Included by getModelFromHomology
- ATP + NAD → ADP + H+ + NADP(+) in the cytoplasm. NAD kinase (EC 2.7.1.23, 2.7.1.86), encoded by RHTO_06947. Rhea 18629; KEGG R00104; MetaNetX MNXR101882. Included by getModelFromHomology
- H2O + NADP(+) + succinic semialdehyde → 2 H+ + NADPH + succinate in the cytoplasm. succinate-semialdehyde dehydrogenase (NADP) (EC 1.2.1.16), encoded by RHTO_02062. Rhea 13213; KEGG R00714; MetaNetX MNXR104541. Included by getModelFromHomology
- ATP + NAD → ADP + H+ + NADP(+) in the mitochondrion. NAD kinase (EC 2.7.1.23, 2.7.1.86), encoded by RHTO_06947. Rhea 18629; KEGG R00104; MetaNetX MNXR101882. Included by getModelFromHomology
- H2O + NAD → ADP-ribose + H+ + nicotinamide in the nucleus. NAD nucleosidase nuclear (EC 3.5.1.-), encoded by RHTO_00803 or RHTO_05957. Rhea 16301; KEGG R00102; MetaNetX MNXR101888. Included by getModelFromHomology
- ATP + deamido-NAD(+) + H2O + L-glutamine → AMP + diphosphate + H+ + L-glutamate + NAD in the nucleus. NAD synthase (EC 6.3.5.1), encoded by RHTO_04235. Rhea 24384; KEGG R00257; MetaNetX MNXR97678. Included by getModelFromHomology
- ATP + NADH → ADP + H+ + NADPH in the cytoplasm. NADH kinase (EC 2.7.1.23, 2.7.1.86), encoded by RHTO_06947. Rhea 12260; KEGG R00105; MetaNetX MNXR106390. Included by getModelFromHomology
- ATP + NADH → ADP + H+ + NADPH in the mitochondrion. NADH kinase mitochondrial (EC 2.7.1.23, 2.7.1.86), encoded by RHTO_06947. Rhea 12260; KEGG R00105; MetaNetX MNXR106390. Included by getModelFromHomology
- H+ + nicotinate + PRPP → diphosphate + nicotinic acid D-ribonucleotide in the mitochondrion. NAPRtase (EC 6.3.4.21), encoded by RHTO_06843. Rhea 13393; MetaNetX MNXR101910. Included by getModelFromHomology
- ATP + H+ + NMN → diphosphate + NAD in the nucleus. nicotinamide-nucleotide adenylyltransferase (EC 2.7.7.1, 2.7.7.18), encoded by RHTO_06715. Rhea 21360; KEGG R00137; MetaNetX MNXR95841. Included by getModelFromHomology
- 2 H+ + PRPP + quinolinate → carbon dioxide + diphosphate + nicotinic acid D-ribonucleotide in the cytoplasm. nicotinate-nucleotide diphosphorylase (carboxylating) (EC 2.4.2.19), encoded by RHTO_06810. Rhea 12733; KEGG R03348; MetaNetX MNXR101980. Included by getModelFromHomology
- ATP + H+ + nicotinic acid D-ribonucleotide → deamido-NAD(+) + diphosphate in the cytoplasm. nicotinate-nucleotide adenylyltransferase (EC 2.7.7.1, 2.7.7.18), encoded by RHTO_06715. Rhea 22860; KEGG R03005; MetaNetX MNXR101978. Included by getModelFromHomology
- ATP + deamido-NAD(+) + H2O + L-glutamine → AMP + diphosphate + H+ + L-glutamate + NAD in the cytoplasm. NAD synthase (EC 6.3.5.1), encoded by RHTO_04235. Rhea 24384; KEGG R00257; MetaNetX MNXR97678. Included by getModelFromHomology
- 2 H+ + PRPP + quinolinate → carbon dioxide + diphosphate + nicotinic acid D-ribonucleotide in the mitochondrion. nicotinate-nucleotide diphosphorylase (carboxylating) (EC 2.4.2.19), encoded by RHTO_06810. Rhea 12733; KEGG R03348; MetaNetX MNXR101980. Included by getModelFromHomology
- nicotinamide ribose + phosphate → alpha-D-ribose 1-phosphate(2-) + H+ + nicotinamide in the cytoplasm. purine-nucleoside phosphorylase (EC 2.4.2.1, 2.4.2.28, 3.2.2.3), encoded by RHTO_04784 and RHTO_05934 and RHTO_05997. KEGG R02294; MetaNetX MNXR103048. Identified from homology to Yarrowia lipolytica
- H2O + nicotinamide → ammonium + nicotinate in the cytoplasm. nicotinamidase (EC 3.5.1.19), encoded by RHTO_01315. Rhea 14545; KEGG R01268; MetaNetX MNXR101977. Included by getModelFromHomology
- H+ + nicotinate + PRPP → diphosphate + nicotinic acid D-ribonucleotide in the cytoplasm. NAPRtase (EC 6.3.4.21), encoded by RHTO_06843. Rhea 13393; MetaNetX MNXR101910. Included by getModelFromHomology
- guanosine + phosphate → alpha-D-ribose 1-phosphate(2-) + guanine in the cytoplasm. guanosine phosphorylase (EC 2.4.2.1), encoded by RHTO_05997. Rhea 13233; KEGG R02147; MetaNetX MNXR103345. Included by getModelFromHomology
- guanosine + phosphate → alpha-D-ribose 1-phosphate(2-) + guanine in the mitochondrion. guanosine phosphorylase (EC 2.4.2.1), encoded by RHTO_05997. Rhea 13233; KEGG R02147; MetaNetX MNXR103345. Included by getModelFromHomology
- inosine + phosphate → alpha-D-ribose 1-phosphate(2-) + hypoxanthine in the cytoplasm. inosine phosphorylase (EC 2.4.2.1), encoded by RHTO_05997. Rhea 27646; KEGG R01863; MetaNetX MNXR103347. Included by getModelFromHomology
- ATP + nicotinamide ribose → ADP + H+ + NMN in the cytoplasm. ribosylnicotinamide kinase (EC 2.7.1.173, 2.7.1.22), encoded by RHTO_08012. Rhea 14017; KEGG R02324; MetaNetX MNXR104069. Included by getModelFromHomology
- ATP + H+ + NMN → diphosphate + NAD in the cytoplasm. nicotinamide-nucleotide adenylyltransferase (EC 2.7.7.1, 2.7.7.18), encoded by RHTO_06715. Rhea 21360; KEGG R00137; MetaNetX MNXR95841. Included by getModelFromHomology
- nicotinate D-ribonucleoside + phosphate → alpha-D-ribose 1-phosphate(2-) + H+ + nicotinate in the cytoplasm. purine-nucleoside phosphorylase (nicotinate) (EC 2.4.2.1), encoded by RHTO_05997. KEGG R02295; MetaNetX MNXR102011. Included by getModelFromHomology

Subsystem: Nicotinate and nicotinamide metabolism